bin25.fa_assembly.RAST.mdl (vicru93/Community-scale-metabolic-modelling-in-AD): Glycerolipid metabolism
Organism: an organism or community that the file does not name
4 reactions and 10 genes.
The model file names no subsystems; reactions are grouped by the subsystem or pathway that their identifiers have in BiGG, VMH, KEGG or MetaCyc, so a group may be only a fragment of its pathway.

1. glycerol:NAD+ 2-oxidoreductase, EC 1.1.1.6
   NAD + Glycerol <-> NADH + H+ + Glycerone  (cytosol)
   Genes: bin25.fa_assembly.RAST.CDS.478 and bin25.fa_assembly.RAST.CDS.478_mRNA
   Rhea 13772; KEGG R01034; MetaNetX MNXR100326

2. ATP:glycerol 3-phosphotransferase, EC 2.7.1.30
   ATP + Glycerol -> ADP + H+ + Glycerol-3-phosphate  (cytosol)
   Genes: bin25.fa_assembly.RAST.CDS.709_mRNA and bin25.fa_assembly.RAST.CDS.709
   Rhea 21647; KEGG R00847; MetaNetX MNXR100348

3. Glycerol:NAD+ oxidoreductase, EC 1.1.1.-, 1.1.1.21, 1.1.1.1, 1.1.1.72
   NAD + Glycerol <-> NADH + H+ + D-Glyceraldehyde  (cytosol)
   Genes: bin25.fa_assembly.RAST.CDS.484_mRNA and bin25.fa_assembly.RAST.CDS.484 and bin25.fa_assembly.RAST.CDS.290 and bin25.fa_assembly.RAST.CDS.290_mRNA
   Rhea 30030; KEGG R01036; MetaNetX MNXR95709

4. D-Glyceraldehyde:NAD+ oxidoreductase, EC 1.2.1.3
   H2O + NAD + D-Glyceraldehyde -> NADH + 2 H+ + Glycerate  (cytosol)
   Genes: bin25.fa_assembly.RAST.CDS.485 and bin25.fa_assembly.RAST.CDS.485_mRNA
   Rhea 30784, 30786; KEGG R01752; MetaNetX MNXR141907, MNXR100310